Metabolic pathways - Mesorhizobium onobrychidis (part 4 of 9)
KEGG pathway moh01100
Organism: Mesorhizobium onobrychidis (Prokaryotes > Bacteria > Alphaproteobacteria > Mesorhizobium)
Derived from the reference map by orthology, which does not show that the pathway is active here.

## Heme biosynthesis, plants and bacteria, glutamate => heme (module M00121, partly present)
(6) Hydroxymethylbilane <=> Uroporphyrinogen III. Hydroxymethylbilane <=> Uroporphyrinogen III + H2O (R03165, EC 4.2.1.75). Catalysed by uroporphyrinogen-III synthase: IHQ72_04720.
(7) Uroporphyrinogen III <=> Coproporphyrinogen III. Uroporphyrinogen III <=> Coproporphyrinogen III + 4 CO2 (R03197, EC 4.1.1.37). Catalysed by uroporphyrinogen decarboxylase: IHQ72_03935.
(8) Coproporphyrinogen III <=> Protoporphyrinogen IX. Coproporphyrinogen III + Oxygen <=> Protoporphyrinogen IX + 2 CO2 + 2 H2O (R03220, EC 1.3.3.3). Catalysed by coproporphyrinogen III oxidase: hemF (IHQ72_11750). Alternatively: Coproporphyrinogen III + 2 S-Adenosyl-L-methionine <=> Protoporphyrinogen IX + 2 CO2 + 2 L-Methionine + 2 5'-Deoxyadenosine (R06895, EC 1.3.98.3). Catalysed by oxygen-independent coproporphyrinogen III oxidase: hemN (IHQ72_13205), hemN (IHQ72_31860), hemN (IHQ72_32510).
(9) Protoporphyrinogen IX <=> Protoporphyrin. Protoporphyrinogen IX + 3 Quinone <=> Protoporphyrin + 3 Hydroquinone (R09489, EC 1.3.5.3). Catalysed by menaquinone-dependent protoporphyrinogen oxidase: IHQ72_05100. Alternatively: Protoporphyrinogen IX + 3 Acceptor <=> Protoporphyrin + 3 Reduced acceptor (R12605, EC 1.3.99.-). Catalysed by protoporphyrinogen IX oxidase: hemJ (IHQ72_03940).
(10) Protoporphyrin <=> Heme. Protoporphyrin + Fe2+ <=> Heme + 2 H+ (R00310, EC 4.98.1.1). Catalysed by protoporphyrin/coproporphyrin ferrochelatase: IHQ72_10275.

## Cobalamin biosynthesis, anaerobic, uroporphyrinogen III => sirohydrochlorin => cobyrinate a,c-diamide (module M00924, partly present)
(1) Uroporphyrinogen III <=> Precorrin 2. Reaction R03194 (cobA), as in step 1 of module M00925.
(2) Precorrin 2 <=> Sirohydrochlorin. Precorrin 2 + NAD+ <=> Sirohydrochlorin + NADH + H+ (R03947, EC 1.3.1.76). Catalysed by uroporphyrin-III C-methyltransferase / precorrin-2 dehydrogenase / sirohydrochlorin ferrochelatase: cobA.
(3) Sirohydrochlorin <=> Cobalt-sirohydrochlorin. Reaction R05807. No gene is listed for this step.
(4) Cobalt-sirohydrochlorin <=> Cobalt-factor III. Cobalt-sirohydrochlorin + S-Adenosyl-L-methionine <=> Cobalt-factor III + S-Adenosyl-L-homocysteine (R05808, EC 2.1.1.151). Catalysed by precorrin-2/cobalt-factor-2 C20-methyltransferase: IHQ72_17480.
(5) Cobalt-factor III <=> Cobalt-precorrin 4. S-Adenosyl-L-methionine + Cobalt-factor III + Reduced acceptor <=> S-Adenosyl-L-homocysteine + Cobalt-precorrin 4 + Acceptor (R11580, EC 2.1.1.272). Catalysed by precorrin-3B C17-methyltransferase / cobalt-factor III methyltransferase: IHQ72_17475.
(6) Cobalt-precorrin 4 <=> Cobalt-precorrin 5A. Cobalt-precorrin 4 + S-Adenosyl-L-methionine <=> Cobalt-precorrin 5A + S-Adenosyl-L-homocysteine (R05810, EC 2.1.1.271). Catalysed by precorrin-4/cobalt-precorrin-4 C11-methyltransferase: cobM.
(7) Cobalt-precorrin 5A <=> Cobalt-precorrin 5B. Cobalt-precorrin 5A + H2O <=> Cobalt-precorrin 5B + Acetaldehyde (R07772, EC 3.7.1.12). Catalysed by cobalt-precorrin 5A hydrolase: IHQ72_17460.
(8) Cobalt-precorrin 5B <=> Cobalt-precorrin 6. Reaction R07773. No gene is listed for this step.
(9) Cobalt-precorrin 6 <=> Cobalt-dihydro-precorrin 6. Cobalt-precorrin 6 + NADH + H+ <=> Cobalt-dihydro-precorrin 6 + NAD+ (R05812, EC 1.3.1.106). Catalysed by precorrin-6A/cobalt-precorrin-6A reductase: IHQ72_17470.
(10) Cobalt-dihydro-precorrin 6 <=> Cobalt-precorrin 7. Cobalt-dihydro-precorrin 6 + S-Adenosyl-L-methionine <=> Cobalt-precorrin 7 + S-Adenosyl-L-homocysteine + CO2 (R07774, EC 2.1.1.196). Catalysed by precorrin-6B C5,15-methyltransferase / cobalt-precorrin-6B C5,C15-methyltransferase: cbiE.
(11) Cobalt-precorrin 7 <=> Cobalt-precorrin 8. Cobalt-precorrin 7 + S-Adenosyl-L-methionine <=> Cobalt-precorrin 8 + S-Adenosyl-L-homocysteine (R07775, EC 2.1.1.289). Catalysed by precorrin-6B C5,15-methyltransferase / cobalt-precorrin-6B C5,C15-methyltransferase: cbiE.
(12) Cobalt-precorrin 8 <=> Cobyrinate (R05814, EC 5.4.99.60). Catalysed by precorrin-8X/cobalt-precorrin-8 methylmutase: IHQ72_17485.
(13) Cobyrinate <=> Cob(II)yrinate a,c diamide. Cobyrinate + 2 L-Glutamine + 2 ATP + 2 H2O <=> Cob(II)yrinate a,c diamide + 2 L-Glutamate + 2 ADP + 2 Orthophosphate (R05815, EC 6.3.5.11). Catalysed by cobyrinic acid a,c-diamide synthase: IHQ72_17445.

## Cobalamin biosynthesis, cobyrinate a,c-diamide => cobalamin (module M00122, partly present)
(1) Cob(II)yrinate a,c diamide <=> Adenosyl cobyrinate a,c diamide. 2 ATP + 2 Cob(II)yrinate a,c diamide + [Reduced NADPH---hemoprotein reductase] <=> 2 Triphosphate + 2 Adenosyl cobyrinate a,c diamide + [Oxidized NADPH---hemoprotein reductase] (R12184, EC 2.5.1.17). Catalysed by cob(I)alamin adenosyltransferase: IHQ72_07600; cob(I)alamin adenosyltransferase: cobO (IHQ72_17705).
(2) Adenosyl cobyrinate a,c diamide <=> Adenosyl cobyrinate hexaamide. Adenosyl cobyrinate a,c diamide + 4 L-Glutamine + 4 ATP + 4 H2O <=> Adenosyl cobyrinate hexaamide + 4 L-Glutamate + 4 Orthophosphate + 4 ADP (R05225, EC 6.3.5.10). Catalysed by adenosylcobyric acid synthase: IHQ72_18075.
(3) Adenosyl cobyrinate hexaamide <=> Adenosyl cobinamide. ATP + Adenosyl cobyrinate hexaamide + (R)-1-Aminopropan-2-ol <=> ADP + Orthophosphate + Adenosyl cobinamide (R07302, EC 6.3.1.10). Catalysed by cobalamin biosynthesis protein CobC: IHQ72_17715; adenosylcobinamide-phosphate synthase: cobD (IHQ72_17710).
(4) Adenosyl cobinamide <=> Adenosyl cobinamide phosphate. Adenosyl cobinamide + ATP <=> Adenosyl cobinamide phosphate + ADP (R05221, EC 2.7.1.156). Catalysed by adenosylcobinamide kinase / adenosylcobinamide-phosphate guanylyltransferase: cobU (IHQ72_17700). Alternatively: Adenosyl cobinamide + GTP <=> Adenosyl cobinamide phosphate + GDP (R06558, EC 2.7.1.156). Catalysed by adenosylcobinamide kinase / adenosylcobinamide-phosphate guanylyltransferase: cobU.
* Alternative to steps 3-4: Adenosyl cobyrinate hexaamide <=> Adenosyl cobinamide phosphate. Adenosyl cobyrinate hexaamide + D-1-Aminopropan-2-ol O-phosphate + ATP <=> Adenosyl cobinamide phosphate + ADP + Orthophosphate (R06529, EC 6.3.1.10). Catalysed by cobalamin biosynthesis protein CobC: IHQ72_17715; adenosylcobinamide-phosphate synthase: cobD.
(5) Adenosyl cobinamide phosphate <=> Adenosine-GDP-cobinamide. Adenosyl cobinamide phosphate + GTP <=> Adenosine-GDP-cobinamide + Diphosphate (R05222, EC 2.7.7.62). Catalysed by adenosylcobinamide kinase / adenosylcobinamide-phosphate guanylyltransferase: cobU.
(6) New starting compound: Dimethylbenzimidazole <=> N1-(5-Phospho-alpha-D-ribosyl)-5,6-dimethylbenzimidazole. Nicotinate D-ribonucleotide + Dimethylbenzimidazole <=> Nicotinate + N1-(5-Phospho-alpha-D-ribosyl)-5,6-dimethylbenzimidazole + H+ (R04148, EC 2.4.2.21). Catalysed by nicotinate-nucleotide--dimethylbenzimidazole phosphoribosyltransferase: cobT (IHQ72_17435), IHQ72_21315.
(7) N1-(5-Phospho-alpha-D-ribosyl)-5,6-dimethylbenzimidazole <=> alpha-Ribazole. Reaction R04594. No gene is listed for this step.
(8) Adenosine-GDP-cobinamide + alpha-Ribazole <=> Cobamide coenzyme. Cobamide coenzyme + GMP <=> Adenosine-GDP-cobinamide + alpha-Ribazole (R05223, EC 2.7.8.26). Catalysed by adenosylcobinamide-GDP ribazoletransferase: IHQ72_17440.

## Riboflavin biosynthesis, plants and bacteria, GTP => riboflavin/FMN/FAD (module M00125, partly present)
(1) GTP <=> 2,5-Diamino-6-(5-phospho-D-ribosylamino)pyrimidin-4(3H)-one. GTP + 4 H2O <=> Formate + 2,5-Diamino-6-(5-phospho-D-ribosylamino)pyrimidin-4(3H)-one + 2 Orthophosphate (R00425, EC 3.5.4.25). Catalysed by 3,4-dihydroxy 2-butanone 4-phosphate synthase / GTP cyclohydrolase II: ribB (IHQ72_29355).
(2) 2,5-Diamino-6-(5-phospho-D-ribosylamino)pyrimidin-4(3H)-one <=> 5-Amino-6-(5'-phosphoribosylamino)uracil. 2,5-Diamino-6-(5-phospho-D-ribosylamino)pyrimidin-4(3H)-one + H2O <=> 5-Amino-6-(5'-phosphoribosylamino)uracil + Ammonia (R03459, EC 3.5.4.26). Catalysed by diaminohydroxyphosphoribosylaminopyrimidine deaminase / 5-amino-6-(5-phosphoribosylamino)uracil reductase: ribD (IHQ72_24335).
(3) 5-Amino-6-(5'-phosphoribosylamino)uracil <=> 5-Amino-6-(5'-phospho-D-ribitylamino)uracil. 5-Amino-6-(5'-phospho-D-ribitylamino)uracil + NADP+ <=> 5-Amino-6-(5'-phosphoribosylamino)uracil + NADPH + H+ (R03458, EC 1.1.1.193). Catalysed by diaminohydroxyphosphoribosylaminopyrimidine deaminase / 5-amino-6-(5-phosphoribosylamino)uracil reductase: ribD.
(4) 5-Amino-6-(5'-phospho-D-ribitylamino)uracil <=> 5-Amino-6-(1-D-ribitylamino)uracil. Reaction R07280. No gene is listed for this step.
(5) New starting compound: D-Ribulose 5-phosphate <=> L-3,4-Dihydroxybutan-2-one 4-phosphate. D-Ribulose 5-phosphate <=> L-3,4-Dihydroxybutan-2-one 4-phosphate + Formate (R07281, EC 4.1.99.12). Catalysed by 3,4-dihydroxy 2-butanone 4-phosphate synthase / GTP cyclohydrolase II: ribB.
(6) 5-Amino-6-(1-D-ribitylamino)uracil + L-3,4-Dihydroxybutan-2-one 4-phosphate <=> 6,7-Dimethyl-8-(D-ribityl)lumazine. 5-Amino-6-(1-D-ribitylamino)uracil + L-3,4-Dihydroxybutan-2-one 4-phosphate <=> 6,7-Dimethyl-8-(D-ribityl)lumazine + 2 H2O + Orthophosphate (R04457, EC 2.5.1.78). Catalysed by 6,7-dimethyl-8-ribityllumazine synthase: IHQ72_24315, IHQ72_30690.
(7) 6,7-Dimethyl-8-(D-ribityl)lumazine <=> Riboflavin. 2 6,7-Dimethyl-8-(D-ribityl)lumazine <=> Riboflavin + 5-Amino-6-(1-D-ribitylamino)uracil (R00066, EC 2.5.1.9). Catalysed by riboflavin synthase: IHQ72_24330.
(8) Riboflavin <=> FMN. ATP + Riboflavin <=> ADP + FMN (R00549, EC 2.7.1.26). Catalysed by riboflavin kinase / FMN adenylyltransferase: IHQ72_25090.
(9) FMN <=> FAD. ATP + FMN <=> Diphosphate + FAD (R00161, EC 2.7.7.2). Catalysed by riboflavin kinase / FMN adenylyltransferase: IHQ72_25090.

## Deoxyribonucleotide biosynthesis, ADP/GDP/CDP/UDP => dATP/dGTP/dCTP/dUTP (module M00053, partly present)
(1) ADP <=> dADP. dADP + Thioredoxin disulfide + H2O <=> Thioredoxin + ADP (R02017, EC 1.17.4.1). Catalysed by ribonucleoside-diphosphate reductase alpha chain: IHQ72_23225.
(2) dADP <=> dATP. ATP + dADP <=> ADP + dATP (R01137, EC 2.7.4.6). Catalysed by nucleoside-diphosphate kinase: ndk.
(3) New starting compound: GDP <=> dGDP. dGDP + Thioredoxin disulfide + H2O <=> GDP + Thioredoxin (R02019, EC 1.17.4.1). Catalysed by ribonucleoside-diphosphate reductase alpha chain: IHQ72_23225.
(4) dGDP <=> dGTP. ATP + dGDP <=> ADP + dGTP (R01857, EC 2.7.4.6). Catalysed by nucleoside-diphosphate kinase: ndk.
(5) New starting compound: CDP <=> dCDP. dCDP + Thioredoxin disulfide + H2O <=> Thioredoxin + CDP (R02024, EC 1.17.4.1). Catalysed by ribonucleoside-diphosphate reductase alpha chain: IHQ72_23225.
(6) dCDP <=> dCTP. ATP + dCDP <=> ADP + dCTP (R02326, EC 2.7.4.6). Catalysed by nucleoside-diphosphate kinase: ndk.
(7) New starting compound: UDP <=> dUDP. dUDP + Thioredoxin disulfide + H2O <=> Thioredoxin + UDP (R02018, EC 1.17.4.1). Catalysed by ribonucleoside-diphosphate reductase alpha chain: IHQ72_23225.
(8) dUDP <=> dUTP. ATP + dUDP <=> ADP + dUTP (R02331, EC 2.7.4.6). Catalysed by nucleoside-diphosphate kinase: ndk.

## KDO2-lipid A biosynthesis, Raetz pathway, LpxL-LpxM type (module M00060, partly present)
(1) UDP-N-acetyl-alpha-D-glucosamine <=> UDP-3-O-(3-hydroxytetradecanoyl)-N-acetylglucosamine. (3R)-3-Hydroxytetradecanoyl-[acyl-carrier protein] + UDP-N-acetyl-alpha-D-glucosamine <=> Acyl-carrier protein + UDP-3-O-(3-hydroxytetradecanoyl)-N-acetylglucosamine (R04567, EC 2.3.1.129). Catalysed by UDP-N-acetylglucosamine acyltransferase: lpxA (IHQ72_20705).
(2) UDP-3-O-(3-hydroxytetradecanoyl)-N-acetylglucosamine <=> UDP-3-O-(3-hydroxytetradecanoyl)-D-glucosamine. UDP-3-O-(3-hydroxytetradecanoyl)-N-acetylglucosamine + H2O <=> UDP-3-O-(3-hydroxytetradecanoyl)-D-glucosamine + Acetate (R04587, EC 3.5.1.108). Catalysed by UDP-3-O-[3-hydroxymyristoyl] N-acetylglucosamine deacetylase: IHQ72_16920.
(3) UDP-3-O-(3-hydroxytetradecanoyl)-D-glucosamine <=> UDP-2,3-bis(3-hydroxytetradecanoyl)glucosamine. UDP-3-O-(3-hydroxytetradecanoyl)-D-glucosamine + (3R)-3-Hydroxytetradecanoyl-[acyl-carrier protein] <=> UDP-2,3-bis(3-hydroxytetradecanoyl)glucosamine + Acyl-carrier protein (R04550, EC 2.3.1.191). Catalysed by UDP-3-O-[3-hydroxymyristoyl] glucosamine N-acyltransferase: lpxD (IHQ72_20695).
(4) UDP-2,3-bis(3-hydroxytetradecanoyl)glucosamine <=> Lipid X. UDP-2,3-bis(3-hydroxytetradecanoyl)glucosamine + H2O <=> UMP + Lipid X (R04549, EC 3.6.1.54). Catalysed by UDP-2,3-diacylglucosamine hydrolase: lpxI (IHQ72_20710).
(5) UDP-2,3-bis(3-hydroxytetradecanoyl)glucosamine + Lipid X <=> Lipid A disaccharide. UDP-2,3-bis(3-hydroxytetradecanoyl)glucosamine + Lipid X <=> UDP + Lipid A disaccharide (R04606, EC 2.4.1.182). Catalysed by lipid-A-disaccharide synthase: lpxB (IHQ72_20715).
(6) Lipid A disaccharide <=> 2,3,2'3'-Tetrakis(3-hydroxytetradecanoyl)-D-glucosaminyl-1,6-beta-D-glucosamine 1,4'-bisphosphate. ATP + Lipid A disaccharide <=> ADP + 2,3,2'3'-Tetrakis(3-hydroxytetradecanoyl)-D-glucosaminyl-1,6-beta-D-glucosamine 1,4'-bisphosphate (R04657, EC 2.7.1.130). Catalysed by tetraacyldisaccharide 4'-kinase: IHQ72_24880.
(7) 2,3,2'3'-Tetrakis(3-hydroxytetradecanoyl)-D-glucosaminyl-1,6-beta-D-glucosamine 1,4'-bisphosphate <=> 3-Deoxy-D-manno-octulosonyl-lipid IV(A). 2,3,2'3'-Tetrakis(3-hydroxytetradecanoyl)-D-glucosaminyl-1,6-beta-D-glucosamine 1,4'-bisphosphate + CMP-3-deoxy-D-manno-octulosonate <=> 3-Deoxy-D-manno-octulosonyl-lipid IV(A) + CMP (R04658, EC 2.4.99.12). Catalysed by 3-deoxy-D-manno-octulosonic-acid transferase: waaA (IHQ72_24885).
(8) 3-Deoxy-D-manno-octulosonyl-lipid IV(A) <=> KDO2-lipid IVA. 3-Deoxy-D-manno-octulosonyl-lipid IV(A) + CMP-3-deoxy-D-manno-octulosonate <=> KDO2-lipid IVA + CMP (R05074, EC 2.4.99.13). Catalysed by 3-deoxy-D-manno-octulosonic-acid transferase: waaA.
(9) KDO2-lipid IVA <=> Lauroyl-KDO2-lipid IV(A). Reaction R05146. No gene is listed for this step.
(10) Lauroyl-KDO2-lipid IV(A) <=> KDO2-lipid A. Reaction R05075. No gene is listed for this step.

## Methionine biosynthesis, aspartate => homoserine => methionine (module M00017, partly present)
(1) L-Aspartate <=> 4-Phospho-L-aspartate. Reaction R00480 (IHQ72_07830), as in step 1 of module M00016.
(2) 4-Phospho-L-aspartate <=> L-Aspartate 4-semialdehyde. Reaction R02291 (IHQ72_04245), as in step 2 of module M00016.
(3) L-Aspartate 4-semialdehyde <=> L-Homoserine. Reaction R01773 (IHQ72_19600), as in step 3 of module M00018. Alternatively: Reaction R01775 (IHQ72_19600), as in step 3 of module M00018.
(4) L-Homoserine <=> O-Succinyl-L-homoserine. Succinyl-CoA + L-Homoserine <=> CoA + O-Succinyl-L-homoserine (R01777, EC 2.3.1.46). Catalysed by homoserine O-acetyltransferase/O-succinyltransferase: IHQ72_07320.
(5) O-Succinyl-L-homoserine <=> L-Cystathionine. Reaction R03260. No gene is listed for this step.
(6) From the product of step 3: L-Homoserine <=> O-Phospho-L-homoserine. Reaction R01771 (IHQ72_29190), as in step 4 of module M00018.
(7) O-Phospho-L-homoserine <=> L-Cystathionine. Reaction R13363. No gene is listed for this step.
(8) L-Cystathionine <=> L-Homocysteine. L-Cystathionine + H2O <=> L-Homocysteine + Ammonia + Pyruvate (R01286, EC 4.4.1.13). Catalysed by cysteine-S-conjugate beta-lyase: IHQ72_25370.
(9) L-Homocysteine <=> L-Methionine. 5-Methyltetrahydrofolate + L-Homocysteine <=> Tetrahydrofolate + L-Methionine (R00946, EC 2.1.1.13). Catalysed by 5-methyltetrahydrofolate--homocysteine methyltransferase: IHQ72_17890, bmt (IHQ72_17990), metH (IHQ72_24595).

## C5 isoprenoid biosynthesis, non-mevalonate pathway (module M00096, partly present)
(1) D-Glyceraldehyde 3-phosphate + Pyruvate <=> 1-Deoxy-D-xylulose 5-phosphate. Pyruvate + D-Glyceraldehyde 3-phosphate <=> 1-Deoxy-D-xylulose 5-phosphate + CO2 (R05636, EC 2.2.1.7). Catalysed by 1-deoxy-D-xylulose-5-phosphate synthase: dxs (IHQ72_29295).
(2) 1-Deoxy-D-xylulose 5-phosphate <=> 2-C-Methyl-D-erythritol 4-phosphate. Reaction R05688. No gene is listed for this step.
(3) 2-C-Methyl-D-erythritol 4-phosphate <=> 4-(Cytidine 5'-diphospho)-2-C-methyl-D-erythritol. 2-C-Methyl-D-erythritol 4-phosphate + CTP <=> 4-(Cytidine 5'-diphospho)-2-C-methyl-D-erythritol + Diphosphate (R05633, EC 2.7.7.60). Catalysed by 2-C-methyl-D-erythritol 4-phosphate cytidylyltransferase / 2-C-methyl-D-erythritol 2,4-cyclodiphosphate synthase: IHQ72_22115.
(4) 4-(Cytidine 5'-diphospho)-2-C-methyl-D-erythritol <=> 2-Phospho-4-(cytidine 5'-diphospho)-2-C-methyl-D-erythritol. 4-(Cytidine 5'-diphospho)-2-C-methyl-D-erythritol + ATP <=> 2-Phospho-4-(cytidine 5'-diphospho)-2-C-methyl-D-erythritol + ADP (R05634, EC 2.7.1.148). Catalysed by 4-diphosphocytidyl-2-C-methyl-D-erythritol kinase: IHQ72_29910.
(5) 2-Phospho-4-(cytidine 5'-diphospho)-2-C-methyl-D-erythritol <=> 2-C-Methyl-D-erythritol 2,4-cyclodiphosphate. 2-Phospho-4-(cytidine 5'-diphospho)-2-C-methyl-D-erythritol <=> 2-C-Methyl-D-erythritol 2,4-cyclodiphosphate + CMP (R05637, EC 4.6.1.12). Catalysed by 2-C-methyl-D-erythritol 4-phosphate cytidylyltransferase / 2-C-methyl-D-erythritol 2,4-cyclodiphosphate synthase: IHQ72_22115.
(6) 2-C-Methyl-D-erythritol 2,4-cyclodiphosphate <=> 1-Hydroxy-2-methyl-2-butenyl 4-diphosphate. 2-C-Methyl-D-erythritol 2,4-cyclodiphosphate + 2 Reduced ferredoxin <=> 1-Hydroxy-2-methyl-2-butenyl 4-diphosphate + H2O + 2 Oxidized ferredoxin (R08689, EC 1.17.7.1). Catalysed by (E)-4-hydroxy-3-methylbut-2-enyl-diphosphate synthase: ispG (IHQ72_06385). Alternatively: 1-Hydroxy-2-methyl-2-butenyl 4-diphosphate + H2O + Oxidized flavodoxin <=> 2-C-Methyl-D-erythritol 2,4-cyclodiphosphate + Reduced flavodoxin (R10859, EC 1.17.7.3). Catalysed by (E)-4-hydroxy-3-methylbut-2-enyl-diphosphate synthase: ispG.
(7) 1-Hydroxy-2-methyl-2-butenyl 4-diphosphate <=> Isopentenyl diphosphate. 1-Hydroxy-2-methyl-2-butenyl 4-diphosphate + 2 Reduced ferredoxin + 2 H+ <=> Isopentenyl diphosphate + 2 Oxidized ferredoxin + H2O (R05884, EC 1.17.7.4). Catalysed by 4-hydroxy-3-methylbut-2-en-1-yl diphosphate reductase: ispH (IHQ72_29195).
(8) Isopentenyl diphosphate <=> Dimethylallyl diphosphate (R01123, EC 5.3.3.2). Catalysed by isopentenyl-diphosphate Delta-isomerase: IHQ72_34775.

## Pimeloyl-ACP biosynthesis, BioC-BioH pathway, malonyl-ACP => pimeloyl-ACP (module M00572, partly present)
(1) Malonyl-[acyl-carrier protein] <=> Malonyl-[acp] methyl ester. Reaction R09543. No gene is listed for this step.
(2) Malonyl-[acp] methyl ester <=> 3-Ketoglutaryl-[acp] methyl ester. Malonyl-[acp] methyl ester + Malonyl-[acyl-carrier protein] <=> 3-Ketoglutaryl-[acp] methyl ester + CO2 + Acyl-carrier protein (R10115, EC 2.3.1.179, 2.3.1.41). Catalysed by 3-oxoacyl-[acyl-carrier-protein] synthase I: fabB, IHQ72_27265; 3-oxoacyl-[acyl-carrier-protein] synthase II: fabF, IHQ72_18255, IHQ72_18260.
(3) 3-Ketoglutaryl-[acp] methyl ester <=> 3-Hydroxyglutaryl-[acp] methyl ester. 3-Ketoglutaryl-[acp] methyl ester + NADPH + H+ <=> 3-Hydroxyglutaryl-[acp] methyl ester + NADP+ (R10116, EC 1.1.1.100). Catalysed by 3-oxoacyl-[acyl-carrier protein] reductase: IHQ72_05540, IHQ72_08520, IHQ72_09725, IHQ72_11570, IHQ72_14655, IHQ72_16730, IHQ72_20060, IHQ72_21430, IHQ72_23670, fabG, IHQ72_31330, IHQ72_33595.
(4) 3-Hydroxyglutaryl-[acp] methyl ester <=> Enoylglutaryl-[acp] methyl ester. 3-Hydroxyglutaryl-[acp] methyl ester <=> Enoylglutaryl-[acp] methyl ester + H2O (R10117, EC 4.2.1.59). Catalysed by 3-hydroxyacyl-[acyl-carrier-protein] dehydratase: fabZ.
(5) Enoylglutaryl-[acp] methyl ester <=> Glutaryl-[acp] methyl ester. Enoylglutaryl-[acp] methyl ester + NADPH + H+ <=> Glutaryl-[acp] methyl ester + NADP+ (R10118, EC 1.3.1.10). Catalysed by enoyl-[acyl-carrier protein] reductase I: fabI.
(6) Glutaryl-[acp] methyl ester <=> 3-Ketopimeloyl-[acp] methyl ester. Glutaryl-[acp] methyl ester + Malonyl-[acyl-carrier protein] <=> 3-Ketopimeloyl-[acp] methyl ester + CO2 + Acyl-carrier protein (R10119, EC 2.3.1.179, 2.3.1.41). Catalysed by 3-oxoacyl-[acyl-carrier-protein] synthase I: fabB, IHQ72_27265; 3-oxoacyl-[acyl-carrier-protein] synthase II: fabF, IHQ72_18255, IHQ72_18260.
(7) 3-Ketopimeloyl-[acp] methyl ester <=> 3-Hydroxypimeloyl-[acp] methyl ester. 3-Ketopimeloyl-[acp] methyl ester + NADPH + H+ <=> 3-Hydroxypimeloyl-[acp] methyl ester + NADP+ (R10120, EC 1.1.1.100). Catalysed by 3-oxoacyl-[acyl-carrier protein] reductase: IHQ72_05540, IHQ72_08520, IHQ72_09725, IHQ72_11570, IHQ72_14655, IHQ72_16730, IHQ72_20060, IHQ72_21430, IHQ72_23670, fabG, IHQ72_31330, IHQ72_33595.
(8) 3-Hydroxypimeloyl-[acp] methyl ester <=> Enoylpimeloyl-[acp] methyl ester. 3-Hydroxypimeloyl-[acp] methyl ester <=> Enoylpimeloyl-[acp] methyl ester + H2O (R10121, EC 4.2.1.59). Catalysed by 3-hydroxyacyl-[acyl-carrier-protein] dehydratase: fabZ.
(9) Enoylpimeloyl-[acp] methyl ester <=> Pimeloyl-[acyl-carrier protein] methyl ester. Enoylpimeloyl-[acp] methyl ester + NADPH + H+ <=> Pimeloyl-[acyl-carrier protein] methyl ester + NADP+ (R10122, EC 1.3.1.10). Catalysed by enoyl-[acyl-carrier protein] reductase I: fabI.
(10) Pimeloyl-[acyl-carrier protein] methyl ester <=> Pimeloyl-[acyl-carrier protein]. Reaction R09725. No gene is listed for this step.

## Leucine degradation, leucine => acetoacetate + acetyl-CoA (module M00036, partly present)
(1) L-Leucine <=> 4-Methyl-2-oxopentanoate. L-Leucine + 2-Oxoglutarate <=> 4-Methyl-2-oxopentanoate + L-Glutamate (R01090, EC 2.6.1.42). Catalysed by branched-chain amino acid aminotransferase: IHQ72_11990, IHQ72_26590.
(2) 4-Methyl-2-oxopentanoate + Enzyme N6-(lipoyl)lysine => [Dihydrolipoyllysine-residue (2-methylpropanoyl)transferase] S-(3-methylbutanoyl)dihydrolipoyllysine. 4-Methyl-2-oxopentanoate + Thiamin diphosphate <=> 3-Methyl-1-hydroxybutyl-ThPP + CO2 (R07601, EC 1.2.4.4). Catalysed by 2-oxoisovalerate dehydrogenase E1 component subunit alpha: IHQ72_03985; 2-oxoisovalerate dehydrogenase E1 component subunit beta: IHQ72_03990. Then: 3-Methyl-1-hydroxybutyl-ThPP + Enzyme N6-(lipoyl)lysine <=> [Dihydrolipoyllysine-residue (2-methylpropanoyl)transferase] S-(3-methylbutanoyl)dihydrolipoyllysine + Thiamin diphosphate (R07602, EC 1.2.4.4). Catalysed by 2-oxoisovalerate dehydrogenase E1 component subunit alpha: IHQ72_03985; 2-oxoisovalerate dehydrogenase E1 component subunit beta: IHQ72_03990.
(3) [Dihydrolipoyllysine-residue (2-methylpropanoyl)transferase] S-(3-methylbutanoyl)dihydrolipoyllysine <=> 3-Methylbutanoyl-CoA + Enzyme N6-(dihydrolipoyl)lysine. 3-Methylbutanoyl-CoA + Enzyme N6-(dihydrolipoyl)lysine <=> CoA + [Dihydrolipoyllysine-residue (2-methylpropanoyl)transferase] S-(3-methylbutanoyl)dihydrolipoyllysine (R04097, EC 2.3.1.168). Catalysed by 2-oxoisovalerate dehydrogenase E2 component (dihydrolipoyl transacylase): IHQ72_03995.
(4) Enzyme N6-(dihydrolipoyl)lysine <=> Enzyme N6-(lipoyl)lysine. Reaction R07618 (lpdA, IHQ72_04495), as in step 6 of module M00009.
(5) From the product of step 3: 3-Methylbutanoyl-CoA <=> 3-Methylcrotonyl-CoA. 3-Methylbutanoyl-CoA + FAD <=> 3-Methylcrotonyl-CoA + FADH2 (R04095, EC 1.3.8.4, 1.3.8.7). Catalysed by acyl-CoA dehydrogenase: IHQ72_01590, IHQ72_31170; isovaleryl-CoA dehydrogenase: IHQ72_26270.
(6) 3-Methylcrotonyl-CoA <=> 3-Methylglutaconyl-CoA. ATP + 3-Methylcrotonyl-CoA + HCO3- <=> ADP + Orthophosphate + 3-Methylglutaconyl-CoA (R04138, EC 6.4.1.4). Catalysed by 3-methylcrotonyl-CoA carboxylase alpha subunit: IHQ72_26300; 3-methylcrotonyl-CoA carboxylase beta subunit: IHQ72_26285.
(7) 3-Methylglutaconyl-CoA <=> (S)-3-Hydroxy-3-methylglutaryl-CoA. Reaction R02085. No gene is listed for this step.
(8) (S)-3-Hydroxy-3-methylglutaryl-CoA <=> Acetoacetate. Reaction R01360. No gene is listed for this step.

## Shikimate pathway, phosphoenolpyruvate + erythrose-4P => chorismate (module M00022, partly present)
(1) Phosphoenolpyruvate + D-Erythrose 4-phosphate <=> 2-Dehydro-3-deoxy-D-arabino-heptonate 7-phosphate. Phosphoenolpyruvate + D-Erythrose 4-phosphate + H2O <=> 2-Dehydro-3-deoxy-D-arabino-heptonate 7-phosphate + Orthophosphate (R01826, EC 2.5.1.54). Catalysed by 3-deoxy-7-phosphoheptulonate synthase: IHQ72_01945, IHQ72_19915.
(2) 2-Dehydro-3-deoxy-D-arabino-heptonate 7-phosphate <=> 3-Dehydroquinate. Reaction R03083. No gene is listed for this step.
(3) 3-Dehydroquinate <=> 3-Dehydroshikimate. 3-Dehydroquinate <=> 3-Dehydroshikimate + H2O (R03084, EC 4.2.1.10). Catalysed by 3-dehydroquinate dehydratase II: IHQ72_13545, aroQ (IHQ72_22935).
(4) 3-Dehydroshikimate <=> Shikimate. Shikimate + NADP+ <=> 3-Dehydroshikimate + NADPH + H+ (R02413, EC 1.1.1.25). Catalysed by shikimate dehydrogenase: IHQ72_03920.
(5) Shikimate <=> Shikimate 3-phosphate. ATP + Shikimate <=> ADP + Shikimate 3-phosphate (R02412, EC 2.7.1.71). Catalysed by shikimate kinase: IHQ72_07210.
(6) Shikimate 3-phosphate <=> 5-O-(1-Carboxyvinyl)-3-phosphoshikimate. Phosphoenolpyruvate + Shikimate 3-phosphate <=> Orthophosphate + 5-O-(1-Carboxyvinyl)-3-phosphoshikimate (R03460, EC 2.5.1.19). Catalysed by 3-phosphoshikimate 1-carboxyvinyltransferase: aroA (IHQ72_01075).
(7) 5-O-(1-Carboxyvinyl)-3-phosphoshikimate <=> Chorismate. 5-O-(1-Carboxyvinyl)-3-phosphoshikimate <=> Chorismate + Orthophosphate (R01714, EC 4.2.3.5). Catalysed by chorismate synthase: aroC (IHQ72_29360).

## De novo pyrimidine biosynthesis, glutamine (+ PRPP) => UMP (module M00051, partly present)
(1) L-Glutamine <=> Carbamoyl phosphate. 2 ATP + L-Glutamine + HCO3- + H2O <=> 2 ADP + Orthophosphate + L-Glutamate + Carbamoyl phosphate (R00575, EC 6.3.5.5). Catalysed by carbamoyl-phosphate synthase large subunit: carB (IHQ72_12480); carbamoyl-phosphate synthase small subunit: carA (IHQ72_12530).
(2) Carbamoyl phosphate <=> N-Carbamoyl-L-aspartate. Carbamoyl phosphate + L-Aspartate <=> Orthophosphate + N-Carbamoyl-L-aspartate (R01397, EC 2.1.3.2). Catalysed by aspartate carbamoyltransferase catalytic subunit: IHQ72_20515.
(3) N-Carbamoyl-L-aspartate <=> (S)-Dihydroorotate. (S)-Dihydroorotate + H2O <=> N-Carbamoyl-L-aspartate (R01993, EC 3.5.2.3). Catalysed by dihydroorotase: IHQ72_04020, IHQ72_20510, IHQ72_26060.
(4) (S)-Dihydroorotate <=> Orotate. (S)-Dihydroorotate + Quinone <=> Orotate + Hydroquinone (R01868, EC 1.3.5.2). Catalysed by dihydroorotate dehydrogenase: IHQ72_35100.
(5) Orotate + 5-Phospho-alpha-D-ribose 1-diphosphate <=> Orotidine 5'-phosphate. Orotidine 5'-phosphate + Diphosphate <=> Orotate + 5-Phospho-alpha-D-ribose 1-diphosphate (R01870, EC 2.4.2.10). Catalysed by orotate phosphoribosyltransferase: IHQ72_26175, IHQ72_34120.
(6) Orotidine 5'-phosphate <=> UMP. Orotidine 5'-phosphate <=> UMP + CO2 (R00965, EC 4.1.1.23). Catalysed by orotidine-5'-phosphate decarboxylase: pyrF (IHQ72_03110).

## Pyrimidine deoxyribonucleotide biosynthesis, UDP => dTTP (module M00938, partly present)
(1) UDP <=> dUDP. Reaction R02018 (IHQ72_23225), as in step 7 of module M00053.
(2) dUDP <=> dUTP. Reaction R02331 (ndk), as in step 8 of module M00053.
(3) dUTP <=> dUMP. dUTP + H2O <=> dUMP + Diphosphate (R02100, EC 3.6.1.23). Catalysed by dUTP diphosphatase: dut (IHQ72_00670).
(4) dUMP <=> dTMP. dUMP + 5,10-Methylenetetrahydrofolate <=> Dihydrofolate + dTMP (R02101, EC 2.1.1.45). Catalysed by thymidylate synthase: IHQ72_17145.
(5) dTMP <=> dTDP. ATP + dTMP <=> ADP + dTDP (R02094, EC 2.7.4.9). Catalysed by dTMP kinase: IHQ72_21980.
(6) dTDP <=> dTTP. ATP + dTDP <=> ADP + dTTP (R02093, EC 2.7.4.6). Catalysed by nucleoside-diphosphate kinase: ndk.

## Tyrosine degradation, tyrosine => homogentisate (module M00044, partly present)
(1) L-Tyrosine <=> 3-(4-Hydroxyphenyl)pyruvate. L-Tyrosine + 2-Oxoglutarate <=> 3-(4-Hydroxyphenyl)pyruvate + L-Glutamate (R00734, EC 2.6.1.1, 2.6.1.9). Catalysed by aspartate aminotransferase: IHQ72_10380, IHQ72_12400, IHQ72_34590, IHQ72_34650; aspartate aminotransferase: IHQ72_22065; histidinol-phosphate aminotransferase: IHQ72_07325, IHQ72_26260.
(2) 3-(4-Hydroxyphenyl)pyruvate <=> Homogentisate. 3-(4-Hydroxyphenyl)pyruvate + Oxygen <=> Homogentisate + CO2 (R02521, EC 1.13.11.27). Catalysed by 4-hydroxyphenylpyruvate dioxygenase: hppD (IHQ72_24735).
(3) Homogentisate <=> 4-Maleylacetoacetate. Homogentisate + Oxygen <=> 4-Maleylacetoacetate (R02519, EC 1.13.11.5). Catalysed by homogentisate 1,2-dioxygenase: IHQ72_24760.
(4) 4-Maleylacetoacetate <=> 4-Fumarylacetoacetate (R03181, EC 5.2.1.2). Catalysed by maleylacetoacetate isomerase: maiA (IHQ72_18570).
(5) 4-Fumarylacetoacetate <=> Acetoacetate + Fumarate. Acetoacetate + Fumarate <=> 4-Fumarylacetoacetate + H2O (R01364, EC 3.7.1.2). Catalysed by fumarylacetoacetate (FAA) hydrolase: IHQ72_24750.

## Ubiquinone biosynthesis, prokaryotes, chorismate (+ polyprenyl-PP) => ubiquinol (module M00117, partly present)
(1) Chorismate <=> 4-Hydroxybenzoate. Reaction R01302. No gene is listed for this step.
(2) 4-Hydroxybenzoate + all-trans-Polyprenyl diphosphate <=> 4-Hydroxy-3-polyprenylbenzoate. all-trans-Polyprenyl diphosphate + 4-Hydroxybenzoate <=> 4-Hydroxy-3-polyprenylbenzoate + Diphosphate (R05000, EC 2.5.1.39). Catalysed by 4-hydroxybenzoate polyprenyltransferase: IHQ72_29825.
(3) 4-Hydroxy-3-polyprenylbenzoate <=> 2-Polyprenylphenol. Reaction R04985. No gene is listed for this step.
(4) 2-Polyprenylphenol <=> 2-Polyprenyl-6-hydroxyphenol. Reaction R08768. No gene is listed for this step.
(5) 2-Polyprenyl-6-hydroxyphenol <=> 2-Polyprenyl-6-methoxyphenol. 2-Polyprenyl-6-hydroxyphenol + S-Adenosyl-L-methionine <=> 2-Polyprenyl-6-methoxyphenol + S-Adenosyl-L-homocysteine (R08769, EC 2.1.1.222). Catalysed by 2-polyprenyl-6-hydroxyphenyl methylase / 3-demethylubiquinone-9 3-methyltransferase: ubiG (IHQ72_07825).
(6) 2-Polyprenyl-6-methoxyphenol <=> 2-Methoxy-6-all-trans-polyprenyl-1,4-benzoquinol. 2-Polyprenyl-6-methoxyphenol + Oxygen <=> 2-Methoxy-6-all-trans-polyprenyl-1,4-benzoquinol + H2O (R12658, EC 1.14.13.-). Catalysed by 2-octaprenyl-6-methoxyphenol hydroxylase: IHQ72_04620, IHQ72_21525.
(7) 2-Methoxy-6-all-trans-polyprenyl-1,4-benzoquinol <=> 5-Methoxy-2-methyl-3-(all-trans-polyprenyl)benzene-1,4-diol. S-Adenosyl-L-methionine + 2-Methoxy-6-all-trans-polyprenyl-1,4-benzoquinol <=> S-Adenosyl-L-homocysteine + 5-Methoxy-2-methyl-3-(all-trans-polyprenyl)benzene-1,4-diol (R09737, EC 2.1.1.201). Catalysed by demethylmenaquinone methyltransferase / 2-methoxy-6-polyprenyl-1,4-benzoquinol methylase: ubiE (IHQ72_09805).
(8) 5-Methoxy-2-methyl-3-(all-trans-polyprenyl)benzene-1,4-diol <=> 3-Demethylubiquinol. Reaction R12067. No gene is listed for this step.
(9) 3-Demethylubiquinol <=> Ubiquinol. S-Adenosyl-L-methionine + 3-Demethylubiquinol <=> S-Adenosyl-L-homocysteine + Ubiquinol (R12657, EC 2.1.1.64). Catalysed by 2-polyprenyl-6-hydroxyphenyl methylase / 3-demethylubiquinone-9 3-methyltransferase: ubiG.

## Pyridoxal phosphate biosynthesis, erythrose-4P => pyridoxal-P (module M00124, partly present)
(1) D-Erythrose 4-phosphate <=> 4-Phospho-D-erythronate. Reaction R01825. No gene is listed for this step.
(2) 4-Phospho-D-erythronate <=> 2-Oxo-3-hydroxy-4-phosphobutanoate. Reaction R04210. No gene is listed for this step.
(3) 2-Oxo-3-hydroxy-4-phosphobutanoate <=> O-Phospho-4-hydroxy-L-threonine. O-Phospho-4-hydroxy-L-threonine + 2-Oxoglutarate <=> 2-Oxo-3-hydroxy-4-phosphobutanoate + L-Glutamate (R05085, EC 2.6.1.52). Catalysed by phosphoserine aminotransferase: IHQ72_06100, IHQ72_33575.
(4) O-Phospho-4-hydroxy-L-threonine <=> 2-Amino-3-oxo-4-phosphonooxybutyrate. O-Phospho-4-hydroxy-L-threonine + NAD+ <=> 2-Amino-3-oxo-4-phosphonooxybutyrate + NADH + H+ (R05681, EC 1.1.1.262). Catalysed by 4-hydroxythreonine-4-phosphate dehydrogenase: pdxA (IHQ72_21215).
